SRR9206178.asm1 (Gibbons-Lab/2021_microbiome_course_data): Pyrimidine catabolism
Organism: an organism or community that the file does not name
3 reactions and 3 genes.
The model file names no subsystems; reactions are grouped by the subsystem or pathway that their identifiers have in BiGG, VMH, KEGG or MetaCyc, so a group may be only a fragment of its pathway.

1. Dihydropyrimidinase (dihydrothymine) (DHPM2), EC 3.5.2.2
   5,6-Dihydrothymine + H2O → 3-Ureidoisobutyrate + H+  (cytosol)
   Genes: k141_30_203

2. Dihydrouracil dehydrogenase (NADP) (DURAD), EC 1.3.1.2
   5,6-dihydrouracil + NADP+ ⇌ H+ + NADPH + Uracil  (cytosol)
   Genes: k141_17_292 or (k141_17_292 and k141_42_98)

3. Dihydrothymin dehydrogenase (NADP) (DURAD2), EC 1.3.1.2
   5,6-Dihydrothymine + NADP+ ⇌ H+ + NADPH + Thymine  (cytosol)
   Genes: k141_17_292 or (k141_17_292 and k141_42_98)

Genes: k141_30_203, k141_17_292, k141_42_98